Path2Models BMID000000142162: Glucosinolate biosynthesis
Organism: Natronomonas moolapensis (strain DSM 18674 / JCM 14361 / 8.8.11)
3 reactions and 2 genes.
The model assigns no subsystems; reactions are grouped by the KEGG pathway of their KEGG reaction, so a group may be only a fragment of its pathway. Arrows are two-way because the pipeline did not curate directions.

- 3-methyl-2-oxobutanoate + L-glutamate <=> L-valine zwitterion + 2-oxoglutarate in the intracellular. L-Valine:2-oxoglutarate aminotransferase (EC 2.6.1.42, 2.6.1.6), encoded by NMLP_RS00550 [Nmlp_1108] or NMLP_RS00935 [Nmlp_1187].
- 2-oxoglutarate + L-isoleucine zwitterion <=> (S)-3-methyl-2-oxovalerate + L-glutamate in the intracellular. L-Isoleucine:2-oxoglutarate aminotransferase (EC 2.6.1.42, 2.6.1.67), encoded by NMLP_RS00550 [Nmlp_1108] or NMLP_RS00935 [Nmlp_1187].
- 4-methyl-2-oxopentanoate + L-glutamate <=> L-leucine zwitterion + 2-oxoglutarate in the intracellular. L-Leucine:2-oxoglutarate aminotransferase (EC 2.6.1.42, 2.6.1.6, 2.6.1.67), encoded by NMLP_RS00550 [Nmlp_1108] or NMLP_RS00935 [Nmlp_1187].